Butanoate metabolism - Rhodospirillum rubrum F11
KEGG pathway rrf00650
Organism: Rhodospirillum rubrum F11 (Prokaryotes > Bacteria > Alphaproteobacteria > Rhodospirillum)
Genes are placed on KEGG's reference pathway by orthology. The organism may not use every step.
Class: Metabolism > Carbohydrate metabolism

[GABA (gamma-Aminobutyrate) shunt (module M00027, partly present)]
Step 1: L-Glutamate => 4-Aminobutanoate. Reaction R00261. No gene is listed for this step.
Step 2: 4-Aminobutanoate <=> Succinate semialdehyde. 4-Aminobutanoate + Pyruvate <=> Succinate semialdehyde + L-Alanine (R10178, EC 2.6.1.96). Catalysed by 4-aminobutyrate---pyruvate transaminase: F11_10495.
Step 3: Succinate semialdehyde => Succinate. Succinate semialdehyde + NAD+ + H2O <=> Succinate + NADH + H+ (R00713, EC 1.2.1.16). Catalysed by succinate-semialdehyde dehydrogenase / glutarate-semialdehyde dehydrogenase: F11_00680, F11_02375. Alternatively: Succinate semialdehyde + NADP+ + H2O <=> Succinate + NADPH + H+ (R00714, EC 1.2.1.16, 1.2.1.79). Catalysed by succinate-semialdehyde dehydrogenase / glutarate-semialdehyde dehydrogenase: F11_00680, F11_02375.

[Ketone body biosynthesis, acetyl-CoA => acetoacetate/3-hydroxybutyrate/acetone (module M00088, partly present)]
Step 1: Acetyl-CoA <=> Acetoacetyl-CoA. 2 Acetyl-CoA <=> CoA + Acetoacetyl-CoA (R00238, EC 2.3.1.9). Catalysed by acetyl-CoA C-acetyltransferase: F11_10000, F11_17360, F11_01385, F11_07130, F11_07590.
Step 2: Acetoacetyl-CoA + Acetyl-CoA => (S)-3-Hydroxy-3-methylglutaryl-CoA. Reaction R01978. No gene is listed for this step.
Step 3: (S)-3-Hydroxy-3-methylglutaryl-CoA => Acetoacetate + Acetyl-CoA. (S)-3-Hydroxy-3-methylglutaryl-CoA <=> Acetyl-CoA + Acetoacetate (R01360, EC 4.1.3.4). Catalysed by hydroxymethylglutaryl-CoA lyase: F11_09970.
Step 4: Acetoacetate <=> (R)-3-Hydroxybutanoate. (R)-3-Hydroxybutanoate + NAD+ <=> Acetoacetate + NADH + H+ (R01361, EC 1.1.1.30). Catalysed by 3-hydroxybutyrate dehydrogenase: F11_05450.
Step 5: From the product of step 3: Acetoacetate => Acetone. Reaction R01366. No gene is listed for this step.

[Further reactions]
* Acetoacetyl-CoA <=> Acetoacetate. Acetoacetyl-CoA + Acetate <=> Acetoacetate + Acetyl-CoA (R01359, EC 2.8.3.8). Catalysed by acetate CoA/acetoacetate CoA-transferase alpha subunit: F11_07145, F11_07605; acetate CoA/acetoacetate CoA-transferase beta subunit: F11_07140, F11_07600.
* Acetoacetate => Acetoacetyl-CoA. ATP + Acetoacetate + CoA <=> AMP + Diphosphate + Acetoacetyl-CoA (R01357, EC 6.2.1.16). Catalysed by acetoacetyl-CoA synthetase: F11_18900.
* Succinate <=> Fumarate. Quinone + Succinate <=> Hydroquinone + Fumarate (R02164, EC 1.3.5.1). Catalysed by succinate dehydrogenase flavoprotein subunit: sdhA (F11_06235); succinate dehydrogenase iron-sulfur subunit: sdhB (F11_06240); succinate dehydrogenase cytochrome b subunit: F11_06225; succinate dehydrogenase membrane anchor subunit: F11_06230.
* Pyruvate => Acetyl-CoA. Acetyl-CoA + Formate <=> CoA + Pyruvate (R00212, EC 2.3.1.54). Catalysed by formate C-acetyltransferase: F11_15365.
* Pyruvate => (S)-2-Acetolactate. (S)-2-Acetolactate + CO2 <=> 2 Pyruvate (R00226, EC 2.2.1.6). Catalysed by acetolactate synthase I/II/III large subunit: F11_01435, F11_02400; acetolactate synthase I/III small subunit: F11_02405.
* (R)-Acetoin <=> (R,R)-Butane-2,3-diol. (R,R)-Butane-2,3-diol + NAD+ <=> (R)-Acetoin + NADH + H+ (R02946, EC 1.1.1.4). Catalysed by meso-butanediol dehydrogenase / (S,S)-butanediol dehydrogenase / diacetyl reductase: F11_06535.
* Diacetyl => (R)-Acetoin. (R)-Acetoin + NAD+ <=> Diacetyl + NADH + H+ (R02855, EC 1.1.1.303). Catalysed by meso-butanediol dehydrogenase / (S,S)-butanediol dehydrogenase / diacetyl reductase: F11_06535.
* Diacetyl => (S)-Acetoin. Diacetyl + NADH + H+ <=> (S)-Acetoin + NAD+ (R09078, EC 1.1.1.304). Catalysed by meso-butanediol dehydrogenase / (S,S)-butanediol dehydrogenase / diacetyl reductase: F11_06535.
* (S)-Acetoin <=> (S,S)-Butane-2,3-diol. (S,S)-Butane-2,3-diol + NAD+ <=> (S)-Acetoin + NADH + H+ (R03707, EC 1.1.1.76). Catalysed by meso-butanediol dehydrogenase / (S,S)-butanediol dehydrogenase / diacetyl reductase: F11_06535.
* Pyruvate => Acetyl-CoA. 2 Reduced ferredoxin + Acetyl-CoA + CO2 + 2 H+ <=> 2 Oxidized ferredoxin + Pyruvate + CoA (R01196, EC 1.2.7.1, 1.2.7.11). Catalysed by 2-oxoglutarate/2-oxoacid ferredoxin oxidoreductase subunit alpha: F11_13975; 2-oxoglutarate/2-oxoacid ferredoxin oxidoreductase subunit beta: F11_13980; pyruvate-ferredoxin/flavodoxin oxidoreductase: F11_12325.
* Butanoyl-CoA <=> Butanoic acid. Butanoyl-CoA + Acetate <=> Butanoic acid + Acetyl-CoA (R01179, EC 2.8.3.8). Catalysed by acetate CoA/acetoacetate CoA-transferase alpha subunit: F11_07145, F11_07605; acetate CoA/acetoacetate CoA-transferase beta subunit: F11_07140, F11_07600.
* Crotonoyl-CoA <=> (S)-3-Hydroxybutanoyl-CoA. (S)-3-Hydroxybutanoyl-CoA <=> Crotonoyl-CoA + H2O (R03026, EC 4.2.1.17). Catalysed by enoyl-CoA hydratase: F11_19440.
* (S)-3-Hydroxybutanoyl-CoA <=> Acetoacetyl-CoA. (S)-3-Hydroxybutanoyl-CoA + NAD+ <=> Acetoacetyl-CoA + NADH + H+ (R01975, EC 1.1.1.35). Catalysed by 3-hydroxyacyl-CoA dehydrogenase: F11_06770.
* (S)-3-Hydroxybutanoyl-CoA <=> Acetoacetyl-CoA. (S)-3-Hydroxybutanoyl-CoA + NADP+ <=> Acetoacetyl-CoA + NADPH + H+ (R01976, EC 1.1.1.157). Catalysed by 3-hydroxybutyryl-CoA dehydrogenase: F11_15775.
* (R)-3-Hydroxybutanoyl-CoA <=> Acetoacetyl-CoA. (R)-3-Hydroxybutanoyl-CoA + NADP+ <=> Acetoacetyl-CoA + NADPH + H+ (R01977, EC 1.1.1.36). Catalysed by acetoacetyl-CoA reductase: F11_01380.
* (R)-3-Hydroxybutanoyl-CoA <=> Crotonoyl-CoA. (R)-3-Hydroxybutanoyl-CoA <=> Crotonoyl-CoA + H2O (R03027, EC 4.2.1.55). Catalysed by 3-hydroxybutyryl-CoA dehydratase: F11_15185.
* (R)-3-Hydroxybutanoyl-CoA <=> Poly-beta-hydroxybutyrate. n (R)-3-Hydroxybutanoyl-CoA <=> Poly-beta-hydroxybutyrate + n CoA (R04254, EC 2.3.1.304). Catalysed by poly[(R)-3-hydroxyalkanoate] polymerase subunit PhaC: F11_09340, F11_01390, F11_12400.
* Poly-beta-hydroxybutyrate <=> (R)-3-((R)-3-Hydroxybutanoyloxy)butanoate. Poly-beta-hydroxybutyrate + H2O <=> Poly[(R)-3-hydroxybutanoate]x + (R)-3-((R)-3-Hydroxybutanoyloxy)butanoate (R05118, EC 3.1.1.75). Catalysed by poly(3-hydroxybutyrate) depolymerase: F11_17205.
* Glutaconyl-1-CoA => Crotonoyl-CoA. Glutaconyl-1-CoA <=> Crotonoyl-CoA + CO2 (R03028, EC 1.3.8.6, 7.2.4.5). Catalysed by carboxybiotin decarboxylase: F11_06830, F11_18790; glutaconyl-CoA/methylmalonyl-CoA decarboxylase subunit gamma: F11_00250; glutaconyl-CoA/methylmalonyl-CoA decarboxylase subunit delta: F11_00255.
* Succinyl-CoA <=> Succinate. Succinyl-CoA + Acetate <=> Acetyl-CoA + Succinate (R10343, EC 2.8.3.18). Catalysed by succinyl-CoA:acetate CoA-transferase: F11_09905.
* meso-2,3-Butanediol <=> (R)-Acetoin. meso-2,3-Butanediol + NAD+ <=> (R)-Acetoin + NADH + H+ (R10505, EC 1.1.1.-). Catalysed by meso-butanediol dehydrogenase / (S,S)-butanediol dehydrogenase / diacetyl reductase: F11_06535.
